Cardiolipin Biosynthesis CL(20:5(5Z,8Z,11Z,14Z,17Z)/20:2(11Z,14Z)/16:1(9Z)/22:5(4Z,7Z,10Z,13Z,16Z)) (PW335866)

Organism: Mus musculus
Category: Metabolic
Propagated by homology from PW248960

Reactions among these elements:
1. Dihydroxyacetone phosphate + NADH => Glycerol 3-phosphate + NAD; catalysed by Glycerol-3-phosphate dehydrogenase [NAD(+)], cytoplasmic (Gpd1)
2. Eicosapentaenoyl-CoA + Glycerol 3-phosphate => Coenzyme A + LysoPA(20:5(5Z,8Z,11Z,14Z,17Z)/0:0); catalysed by Glycerol-3-phosphate acyltransferase (Gpam)

Proteins:
Glycerol-3-phosphate dehydrogenase [NAD(+)], cytoplasmic (Gpd1, P13707); Glycerol-3-phosphate dehydrogenase [NAD(+)], cytoplasmic (Gpd1, Q5DTS5); 1-Acyl-sn-glycerol-3-phosphate acyltransferase epsilon (Agpat5, Q9D1E8); 1-acyl-sn-glycerol-3-phosphate acyltransferase epsilon (Agpat5, Q8CGN6); Phosphatidate cytidylyltransferase 2 (Cds2, Q99L43); Phosphatidate cytidylyltransferase 2 (Cds2, Q6NSU1); CDP-diacylglycerol--glycerol-3-phosphate 3-phosphatidyltransferase, mitochondrial (Pgs1, Q8BHF7); CDP-diacylglycerol--glycerol-3-phosphate 3-phosphatidyltransferase, mitochondrial (Pgs1, Q8R4R7); Phosphatidylglycerophosphatase and protein-tyrosine phosphatase 1 (Ptpmt1, Q66GT5); Phosphatidylglycerophosphatase and protein-tyrosine phosphatase 1 (Ptpmt1, Q9D622); Glycerol-3-phosphate acyltransferase; Cardiolipin synthase

Genes in the diagram:
Gpam, Crls1

Metabolites:
CDP-DG(16:1(9Z)/22:5(4Z,7Z,10Z,13Z,16Z)); Coenzyme A; Cytidine monophosphate; Cytidine triphosphate; Dihydroxyacetone phosphate; Eicosadienoyl-CoA; Eicosapentaenoyl-CoA; Glycerol 3-phosphate; Hydrogen Ion; LysoPA(20:5(5Z,8Z,11Z,14Z,17Z)/0:0); NAD; NADH; PA(20:5(5Z,8Z,11Z,14Z,17Z)/20:2(11Z,14Z)); PG(16:0/16:0); Phosphate; Pyrophosphate; Water

Description:
Cardiolipin (CL) is an important component of the inner mitochondrial membrane where it constitutes about 20% of the total lipid composition. It is essential for the optimal function of numerous enzymes that are involved in mitochondrial energy metabolism (Wikipedia). Cardiolipin biosynthesis occurs mainly in the mitochondria, but there also exists an alternative synthesis route for CDP-diacylglycerol that takes place in the endoplasmic reticulum. This second route may supplement this pathway. All membrane-localized enzymes are coloured dark green in the image. First, dihydroxyacetone phosphate (or glycerone phosphate) from glycolysis is used by the cytosolic enzyme glycerol-3-phosphate dehydrogenase [NAD(+)] to synthesize sn-glycerol 3-phosphate. Second, the mitochondrial outer membrane enzyme glycerol-3-phosphate acyltransferase esterifies an acyl-group to the sn-1 position of sn-glycerol 3-phosphate to form 1-acyl-sn-glycerol 3-phosphate (lysophosphatidic acid or LPA). Third, the enzyme 1-acyl-sn-glycerol-3-phosphate acyltransferase converts LPA into phosphatidic acid (PA or 1,2-diacyl-sn-glycerol 3-phosphate) by esterifying an acyl-group to the sn-2 position of the glycerol backbone. PA is then transferred to the inner mitochondrial membrane to continue cardiolipin synthesis. Fourth, magnesium-dependent phosphatidate cytidylyltransferase catalyzes the conversion of PA into CDP-diacylglycerol. Fifth, CDP-diacylglycerol--glycerol-3-phosphate 3-phosphatidyltransferase synthesizes phosphatidylglycerophosphate (PGP). Sixth, phosphatidylglycerophosphatase and protein-tyrosine phosphatase dephosphorylates PGP to form phosphatidylglycerol (PG). Last, cardiolipin synthase catalyzes the synthesis of cardiolipin by transferring a phosphatidyl group from a second CDP-diacylglycerol to PG. It requires a divalent metal cation cofactor.